# Flagellar assembly - Campylobacter fetus subsp. fetus 04/554
KEGG pathway cft02040
Organism: Campylobacter fetus subsp. fetus 04/554 (Prokaryotes > Bacteria > Campylobacterota > Campylobacter)
Genes are placed on KEGG's reference pathway by orthology. The organism may not use every step.
Class: Cellular Processes > Cell motility

Genes:
  fliE (CFF04554_0712): flagellar proximal rod protein FliE [K02408]
  fliF (CFF04554_0267): flagellar MS-ring protein FliF [K02409]
  fliG (CFF04554_0266): flagellar motor switch protein FliG [K02410]
  fliH (CFF04554_0265): flagellar assembly protein [K02411]
  fliI (CFF04554_1696): flagellum-specific ATP synthase [K02412; EC 7.4.2.8]
  fliK (CFF04554_0010): flagellar hook-length control protein [K02414]
  fliL (CFF04554_0924): flagellar basal body-associated protein [K02415]
  fliM (CFF04554_1524): flagellar motor switch protein [K02416]
  fliN (CFF04554_0355): flagellar motor switch protein [K02417]
  fliY (CFF04554_1525): flagellar motor switch protein [K02417]
  fliP (CFF04554_0761): flagellar biosynthesis protein [K02419]
  fliQ (CFF04554_0204): flagellar basal body protein [K02420]
  fliR (CFF04554_1451): flagellar biosynthetic protein [K02421]
  flhA (CFF04554_1081): flagellar biosynthetic protein [K02400]
  flhB (CFF04554_0342): flagellar biosynthetic protein [K02401]
  flgA (CFF04554_0894): flagella basal body P-ring formation protein [K02386]
  flgB (CFF04554_0714): flagellar proximal rod protein FlgB [K02387]
  flgC (CFF04554_0713): flagellar proximal rod protein FlgC [K02388]
  flgD (CFF04554_0009): flagellar hook assembly protein FlgD [K02389]
  flgE (CFF04554_0008): flagellar hook protein [K02390]
  flgE2 (CFF04554_1764): flagellar hook protein, epsilonproteobacterial variant [K02390]
  flgG2 (CFF04554_0515): flagellar basal body rod protein FlgG [K02391]
  flgG (CFF04554_0516): flagellar basal body rod protein FlgG [K02392]
  flgH (CFF04554_0820): flagellar L-ring protein FlgH [K02393]
  flgI (CFF04554_0097): flagellar P-ring protein FlgI [K02394]
  CFF04554_0098: hypothetical protein, possible flagellar protein FlgJ [K02395]
  flgK (CFF04554_0101): flagellar hook-associated protein FlgK [K02396]
  flgL (CFF04554_0692): flagellar hook-associated protein FlgL [K02397]
  CFF04554_1477: conserved hypothetical lipoprotein [K09860]
  CFF04554_1476: hypothetical protein [K24346]
  flaC (CFF04554_0512): flagellin [K02406]
  flaA (CFF04554_1637): flagellin [K02406]
  flaB (CFF04554_1638): flagellin [K02406]
  fliD (CFF04554_0093): flagellar filament cap protein FliD [K02407]
  fliS (CFF04554_0092): flagellar protein FliS [K02422]
  motA (CFF04554_0230): flagellar motor protein [K02556]
  motB (CFF04554_0231): flagellar motor protein [K02557]
  CFF04554_0788: amino acid ABC transporter, periplasmic substrate-binding protein [K02424]
  rpoD (CFF04554_0514): RNA polymerase sigma70 factor [K03086]
  rpoN (CFF04554_0859): RNA polymerase sigma54 factor [K03092]
  fliA (CFF04554_1523): RNA polymerase sigma factor for flagellar operon, sigmaF [K02405]
